A KEGG organism pathway
Organism: Sclerotinia sclerotiorum (Eukaryotes > Fungi > Ascomycetes > Leotiomycetes) (part 8 of 10)
Genes are placed on KEGG's reference pathway by orthology. The organism may not use every step.

## Further reactions
  Hydroxyproline <=> L-1-Pyrroline-3-hydroxy-5-carboxylate. Hydroxyproline + NADP+ <=> L-1-Pyrroline-3-hydroxy-5-carboxylate + NADPH + H+ (R03293, EC 1.5.1.2). Catalysed by pyrroline-5-carboxylate reductase: SS1G_03681, SS1G_09630, SS1G_10564, SS1G_10864.
  alpha-D-Ribose 1-phosphate <=> D-Ribose 5-phosphate (R01057, EC 5.4.2.2). Catalysed by phosphoglucomutase: SS1G_06474.
  UMP <=> UTP. UTP + H2O <=> UMP + Diphosphate (R00662, EC 3.6.1.-). Catalysed by nucleoside triphosphate pyrophosphatase: SS1G_05781.
  UMP <=> Uracil. UMP + Diphosphate <=> Uracil + 5-Phospho-alpha-D-ribose 1-diphosphate (R00966, EC 2.4.2.9). Catalysed by uracil phosphoribosyltransferase: SS1G_00190, SS1G_03355.
  UMP <=> Uridine. UTP + Uridine <=> UDP + UMP (R00967). Catalysed by uridine kinase: SS1G_08380.
  UMP <=> Uridine. GTP + Uridine <=> GDP + UMP (R00968, EC 2.7.1.48). Catalysed by uridine kinase: SS1G_08380.
  UMP <=> Uridine. ITP + Uridine <=> IDP + UMP (R00970). Catalysed by uridine kinase: SS1G_08380.
  UMP <=> Uridine. dGTP + Uridine <=> dGDP + UMP (R01880). Catalysed by uridine kinase: SS1G_08380.
  UMP <=> Uridine. dTTP + Uridine <=> dTDP + UMP (R02097). Catalysed by uridine kinase: SS1G_08380.
  UMP <=> Uridine. dCTP + Uridine <=> dCDP + UMP (R02327). Catalysed by uridine kinase: SS1G_08380.
  UMP <=> Uridine. dUTP + Uridine <=> dUDP + UMP (R02332). Catalysed by uridine kinase: SS1G_08380.
  Riboflavin <=> FMN. FMN + H2O <=> Riboflavin + Orthophosphate (R00548, EC 3.1.3.2). Catalysed by acid phosphatase: SS1G_03900, SS1G_06333, SS1G_06967, SS1G_07022, SS1G_07639; low molecular weight phosphotyrosine protein phosphatase: SS1G_04959.
  Thiamin diphosphate <=> Thiamin triphosphate. Thiamin diphosphate + ADP <=> Thiamin triphosphate + AMP (R11319, EC 2.7.4.3). Catalysed by adenylate kinase: SS1G_01606.
  1-Phosphatidyl-D-myo-inositol <=> Inositol 1-phosphate. 1-Phosphatidyl-D-myo-inositol + H2O <=> Inositol 1-phosphate + 1,2-Diacyl-sn-glycerol (R03332, EC 3.1.4.11, 3.1.4.3, 4.6.1.13). Catalysed by phospholipase C: SS1G_00272; 1-phosphatidylinositol phosphodiesterase: SS1G_06145, SS1G_06734, SS1G_12385; phosphatidylinositol phospholipase C, delta: SS1G_03548, SS1G_05754.
  Inositol 1-phosphate <=> myo-Inositol. Inositol 1-phosphate + H2O <=> myo-Inositol + Orthophosphate (R01185, EC 3.1.3.25). Catalysed by myo-inositol-1(or 4)-monophosphatase: SS1G_09189, SS1G_09372.
  myo-Inositol + CDP-diacylglycerol <=> 1-Phosphatidyl-D-myo-inositol. CDP-diacylglycerol + myo-Inositol <=> CMP + 1-Phosphatidyl-D-myo-inositol (R01802, EC 2.7.8.11). Catalysed by CDP-diacylglycerol--inositol 3-phosphatidyltransferase: SS1G_05963.
  1-Phosphatidyl-D-myo-inositol <=> 1-Phosphatidyl-1D-myo-inositol 3-phosphate. ATP + 1-Phosphatidyl-D-myo-inositol <=> ADP + 1-Phosphatidyl-1D-myo-inositol 3-phosphate (R03362, EC 2.7.1.137). Catalysed by phosphatidylinositol 3-kinase: SS1G_11324.
  1-Phosphatidyl-D-myo-inositol <=> 1-Phosphatidyl-1D-myo-inositol 4-phosphate. 1-Phosphatidyl-1D-myo-inositol 4-phosphate + H2O <=> 1-Phosphatidyl-D-myo-inositol + Orthophosphate (R11680, EC 3.1.3.-). Catalysed by phosphatidylinositol 4-phosphatase: SS1G_13148.
  1-Phosphatidyl-1D-myo-inositol 4-phosphate <=> 1-Phosphatidyl-D-myo-inositol 4,5-bisphosphate. 1-Phosphatidyl-D-myo-inositol 4,5-bisphosphate + H2O <=> 1-Phosphatidyl-1D-myo-inositol 4-phosphate + Orthophosphate (R04404, EC 3.1.3.36). Catalysed by inositol polyphosphate 5-phosphatase INPP5B/F: SS1G_07024; synaptojanin: SS1G_04487.
  (GlcN)1 (Ino(acyl)-P)1 (Man)4 (EtN)1 (P)1 <=> (GlcN)1 (Ino(acyl)-P)1 (Man)4 (EtN)2 (P)2. Phosphatidylethanolamine + G00140 <=> 1,2-Diacyl-sn-glycerol + G00141 (R05923, EC 2.7.-.-). Catalysed by GPI ethanolamine phosphate transferase 2/3 subunit F: SS1G_10342; GPI ethanolamine phosphate transferase 3 subunit O: SS1G_08742.
  (GlcN)1 (Ino(acyl)-P)1 (Man)4 (EtN)2 (P)2 <=> (GlcN)1 (Ino(acyl)-P)1 (Man)4 (EtN)3 (P)3. Phosphatidylethanolamine + G00141 <=> 1,2-Diacyl-sn-glycerol + G00151 (R05924, EC 2.7.-.-). Catalysed by GPI ethanolamine phosphate transferase 2/3 subunit F: SS1G_10342; ethanolamine phosphate transferase 2 subunit G: SS1G_09026.
  Menaquinone <=> Menaquinol. Menaquinone + H+ + NADH <=> Menaquinol + NAD+ (R02964, EC 1.6.5.2). Catalysed by NAD(P)H dehydrogenase (quinone): SS1G_14285.
  4-Hydroxybenzoate <=> Benzoate. Benzoate + [Reduced NADPH---hemoprotein reductase] + Oxygen <=> 4-Hydroxybenzoate + [Oxidized NADPH---hemoprotein reductase] + H2O (R01295, EC 1.14.14.92). Catalysed by benzoate 4-monooxygenase: SS1G_01843.
  2-Polyprenyl-6-methoxyphenol <=> 2-Polyprenyl-6-methoxy-1,4-benzoquinone. 2-Polyprenyl-6-methoxyphenol + Oxygen <=> 2-Polyprenyl-6-methoxy-1,4-benzoquinone + H2O (R08773, EC 1.14.13.-). Catalysed by 4-hydroxy-3-polyprenylbenzoate 5-hydroxylase / 2-methoxy-6-polyprenylphenol 4-hydroxylase: SS1G_10019.
  2-Polyprenyl-6-methoxy-1,4-benzoquinone <=> 2-Polyprenyl-3-methyl-6-methoxy-1,4-benzoquinone. 2-Polyprenyl-6-methoxy-1,4-benzoquinone + S-Adenosyl-L-methionine <=> 2-Polyprenyl-3-methyl-6-methoxy-1,4-benzoquinone + S-Adenosyl-L-homocysteine (R08774). Catalysed by 2-methoxy-6-polyprenyl-1,4-benzoquinol methylase: SS1G_02217.
  L-Homocysteine <=> L-Methionine. S-Methyl-L-methionine + L-Homocysteine <=> 2 L-Methionine (R11063, EC 2.1.1.10). Catalysed by homocysteine S-methyltransferase: SS1G_04608.
  Sucrose <=> D-Glucose + D-Fructose. Sucrose + H2O <=> D-Fructose + D-Glucose (R00801, EC 3.2.1.20, 3.2.1.26). Catalysed by alpha-glucosidase: SS1G_01005, SS1G_01083; beta-fructofuranosidase: SS1G_07184.
  alpha,alpha-Trehalose <=> D-Glucose. alpha,alpha-Trehalose + H2O <=> 2 D-Glucose (R00010, EC 3.2.1.28). Catalysed by alpha,alpha-trehalase: SS1G_04974; alpha,alpha-trehalase: SS1G_05192.
  UDP-glucose <=> alpha,alpha'-Trehalose 6-phosphate. UDP-glucose + alpha-D-Glucose 6-phosphate <=> UDP + alpha,alpha'-Trehalose 6-phosphate (R02737, EC 2.4.1.15). Catalysed by trehalose 6-phosphate synthase: SS1G_11847; trehalose 6-phosphate synthase/phosphatase: SS1G_11205.
  alpha,alpha'-Trehalose 6-phosphate <=> alpha,alpha-Trehalose. alpha,alpha'-Trehalose 6-phosphate + H2O <=> alpha,alpha-Trehalose + Orthophosphate (R02778, EC 3.1.3.12). Catalysed by trehalose 6-phosphate synthase/phosphatase: SS1G_11205.
  Cellulose <=> Cellobiose. Cellulose + H2O <=> Cellulose + Cellobiose (R02886, EC 3.2.1.91). Catalysed by cellulose 1,4-beta-cellobiosidase: SS1G_02334, SS1G_04945, SS1G_09020; cellulose 1,4-beta-cellobiosidase: SS1G_00892.
  Cellobiose <=> D-Glucose. Cellobiose + H2O <=> 2 D-Glucose (R00306, EC 3.2.1.21). Catalysed by beta-glucosidase: SS1G_12622; beta-glucosidase: SS1G_01021, SS1G_05030, SS1G_05368, SS1G_06304, SS1G_07146, SS1G_07162, SS1G_07847, SS1G_09366, SS1G_13255, SS1G_14070.
  Cellulose <=> Cellodextrin. Cellulose + H2O <=> Cellulose + Cellodextrin (R11307, EC 3.2.1.4). Catalysed by endoglucanase: SS1G_00458, SS1G_00891, SS1G_03387, SS1G_08837.
  Cellodextrin <=> Cellobiose. Cellodextrin + (n-2) H2O <=> (n-2) D-Glucose + Cellobiose (R02887, EC 3.2.1.21). Catalysed by beta-glucosidase: SS1G_12622; beta-glucosidase: SS1G_01021, SS1G_05030, SS1G_05368, SS1G_06304, SS1G_07146, SS1G_07162, SS1G_07847, SS1G_09366, SS1G_13255, SS1G_14070.
  Cellodextrin <=> Cellobiose (R11308, EC 3.2.1.4, 3.2.1.91). Catalysed by endoglucanase: SS1G_00458, SS1G_00891, SS1G_03387, SS1G_08837; cellulose 1,4-beta-cellobiosidase: SS1G_02334, SS1G_04945, SS1G_09020; cellulose 1,4-beta-cellobiosidase: SS1G_00892.
  UDP-glucose <=> 1,3-beta-D-Glucan. UDP-glucose + 1,3-beta-D-Glucan <=> UDP + 1,3-beta-D-Glucan (R03118, EC 2.4.1.34). Catalysed by 1,3-beta-glucan synthase: SS1G_12021.
  1,3-beta-D-Glucan <=> D-Glucose. 1,3-beta-D-Glucan + H2O <=> D-Glucose + 1,3-beta-D-Glucan (R00308, EC 3.2.1.39, 3.2.1.58). Catalysed by glucan endo-1,3-beta-D-glucosidase: SS1G_04852, SS1G_12930; glucan 1,3-beta-glucosidase: SS1G_01229, SS1G_03606, SS1G_05775, SS1G_06037, SS1G_07393, SS1G_09216, SS1G_09547, SS1G_09858.
  beta-D-Glucoside <=> D-Glucose. beta-D-Glucoside + H2O <=> D-Glucose + ROH (R03527, EC 3.2.1.21). Catalysed by beta-glucosidase: SS1G_12622; beta-glucosidase: SS1G_01021, SS1G_05030, SS1G_05368, SS1G_06304, SS1G_07146, SS1G_07162, SS1G_07847, SS1G_09366, SS1G_13255, SS1G_14070.
  D-Glucuronolactone <=> D-Glucarate. D-Glucuronolactone + NAD+ + 2 H2O <=> D-Glucarate + NADH + H+ (R02957, EC 1.2.1.3). Catalysed by aldehyde dehydrogenase (NAD+): SS1G_00782.
  L-Xylulose <=> L-Arabitol. L-Arabitol + NAD+ <=> L-Xylulose + NADH + H+ (R01903, EC 1.1.1.12). Catalysed by L-arabinitol 4-dehydrogenase: SS1G_05959.
  L-Arabitol <=> L-Arabinose. L-Arabitol + NAD+ <=> L-Arabinose + NADH + H+ (R01758, EC 1.1.1.-). Catalysed by L-arabinose reductase: SS1G_10068.
  O-Succinyl-L-homoserine <=> 2-Oxobutanoate. O-Succinyl-L-homoserine + H2O <=> 2-Oxobutanoate + Succinate + Ammonia (R00999, EC 2.5.1.48). Catalysed by cystathionine gamma-synthase: SS1G_11000.
  O-Succinyl-L-homoserine <=> L-Homocysteine. O-Succinyl-L-homoserine + Hydrogen sulfide <=> L-Homocysteine + Succinate (R01288, EC 2.5.1.48). Catalysed by cystathionine gamma-synthase: SS1G_11000.
  Indole-3-acetaldehyde <=> Indole-3-acetate. Indole-3-acetaldehyde + NAD+ + H2O <=> Indole-3-acetate + NADH + H+ (R02678, EC 1.2.1.3). Catalysed by aldehyde dehydrogenase (NAD+): SS1G_00782.
  (Indol-3-yl)acetamide <=> Indole-3-acetate. (Indol-3-yl)acetamide + H2O <=> Indole-3-acetate + Ammonia (R03096, EC 3.5.1.4). Catalysed by amidase: SS1G_02297, SS1G_02392, SS1G_02637, SS1G_02786, SS1G_05273, SS1G_11068, SS1G_13264, SS1G_13669, SS1G_14033.
  3-Indoleacetonitrile <=> Indole-3-acetate. 3-Indoleacetonitrile + 2 H2O <=> Indole-3-acetate + Ammonia (R03093, EC 3.5.5.1). Catalysed by nitrilase: SS1G_01487, SS1G_01652, SS1G_10174, SS1G_10951.
  L-Formylkynurenine <=> Formylanthranilate. L-Formylkynurenine + H2O <=> Formylanthranilate + L-Alanine (R03936, EC 3.7.1.3). Catalysed by kynureninase: SS1G_00001, SS1G_08223.
  Formylanthranilate <=> Anthranilate. Formylanthranilate + H2O <=> Formate + Anthranilate (R00988, EC 3.5.1.9). Catalysed by kynurenine formamidase: SS1G_14081.
  Anthranilate <=> L-Kynurenine. L-Kynurenine + H2O <=> Anthranilate + L-Alanine (R00987, EC 3.7.1.3). Catalysed by kynureninase: SS1G_00001, SS1G_08223.
  L-Kynurenine <=> 4-(2-Aminophenyl)-2,4-dioxobutanoate. L-Kynurenine + 2-Oxoglutarate <=> 4-(2-Aminophenyl)-2,4-dioxobutanoate + L-Glutamate (R01956, EC 2.6.1.7). Catalysed by kynurenine aminotransferase: SS1G_14365.
  3-Hydroxyanthranilate <=> Cinnavalininate. 2 3-Hydroxyanthranilate + 4 Oxygen <=> Cinnavalininate + 2 Superoxide + 2 Hydrogen peroxide + 2 H+ (R02670, EC 1.11.1.6). Catalysed by catalase: SS1G_00547, SS1G_01081, SS1G_02784, SS1G_05200, SS1G_05689, SS1G_06186, SS1G_09141, SS1G_09509.
  Nicotinate D-ribonucleotide <=> Nicotinate. Nicotinate D-ribonucleotide + Diphosphate + ADP + Orthophosphate <=> Nicotinate + 5-Phospho-alpha-D-ribose 1-diphosphate + ATP + H2O + H+ (R01724, EC 6.3.4.21). Catalysed by nicotinate phosphoribosyltransferase: SS1G_04724.
  Nicotinate D-ribonucleotide <=> Deamino-NAD+. Deamino-NAD+ + H2O <=> AMP + Nicotinate D-ribonucleotide (R03004, EC 3.6.1.22). Catalysed by NAD+ diphosphatase: SS1G_07708.
  Nicotinate D-ribonucleotide <=> Nicotinate D-ribonucleoside. Nicotinate D-ribonucleotide + H2O <=> Nicotinate D-ribonucleoside + Orthophosphate (R03346, EC 3.1.3.-). Catalysed by IMP and pyridine-specific 5'-nucleotidase: SS1G_11331; pyrimidine and pyridine-specific 5'-nucleotidase: SS1G_01911.
  Nicotinate D-ribonucleoside <=> Nicotinate. Nicotinate D-ribonucleoside + H2O <=> Nicotinate + D-Ribose (R10046, EC 3.2.2.3). Catalysed by uridine nucleosidase: SS1G_13288.
  Nicotinate D-ribonucleotide <=> Nicotinate D-ribonucleoside. Nicotinate D-ribonucleotide + ADP <=> Nicotinate D-ribonucleoside + ATP (R03347, EC 2.7.1.173). Catalysed by nicotinamide/nicotinate riboside kinase: SS1G_03828.
  NAD+ <=> NADP+. ATP + NAD+ <=> ADP + NADP+ (R00104, EC 2.7.1.23). Catalysed by NAD+ kinase: SS1G_02837, SS1G_03575.
  NAD+ <=> Nicotinamide. NAD+ + Histone N6-acetyl-L-lysine + H2O <=> Nicotinamide + Histone-L-lysine + O-Acetyl-ADP-ribose + H+ (R10633, EC 2.3.1.286). Catalysed by NAD-dependent protein deacetylase SIR2: SS1G_02855, SS1G_06621, SS1G_06667; NAD-dependent protein deacetylase/lipoamidase sirtuin 4: SS1G_07341; NAD-dependent protein deacetylase sirtuin 5: SS1G_02288.
  NAD+ <=> Nicotinamide. NAD+ + Protein N6-acetyl-L-lysine + H2O <=> Nicotinamide + Protein lysine + O-Acetyl-ADP-ribose + H+ (R10634, EC 2.3.1.286). Catalysed by NAD-dependent protein deacetylase SIR2: SS1G_02855, SS1G_06621, SS1G_06667; NAD-dependent protein deacetylase/lipoamidase sirtuin 4: SS1G_07341; NAD-dependent protein deacetylase sirtuin 5: SS1G_02288.
  NAD+ <=> NADP+. NADPH + NAD+ + H+ <=> NADP+ + NADH + H+ (R13176, EC 7.1.1.1). Catalysed by proton-translocating NAD(P)+ transhydrogenase: SS1G_09058.
  dGDP <=> dGTP. dGTP + Pyruvate <=> dGDP + Phosphoenolpyruvate (R01858, EC 2.7.1.40). Catalysed by pyruvate kinase: SS1G_04568.
  dGDP <=> dGMP. ATP + dGMP <=> ADP + dGDP (R02090, EC 2.7.4.8). Catalysed by guanylate kinase: SS1G_10831.
  dCDP <=> dCMP. ATP + dCMP <=> ADP + dCDP (R01665, EC 2.7.4.14). Catalysed by UMP-CMP kinase: SS1G_10192, SS1G_12890.
  Links Enzyme N6-(lipoyl)lysine + 4-Methyl-2-oxopentanoate and [Dihydrolipoyllysine-residue (2-methylpropanoyl)transferase] S-(3-methylbutanoyl)dihydrolipoyllysine. 4-Methyl-2-oxopentanoate + Enzyme N6-(lipoyl)lysine <=> [Dihydrolipoyllysine-residue (2-methylpropanoyl)transferase] S-(3-methylbutanoyl)dihydrolipoyllysine + CO2 (R01702, EC 1.2.4.4). Catalysed by 2-oxoisovalerate dehydrogenase E1 component subunit alpha: SS1G_02218; 2-oxoisovalerate dehydrogenase E1 component subunit beta: SS1G_09548.
  1,4-beta-D-Mannan <=> D-Mannose. 1,4-beta-D-Mannan + (n-1) H2O <=> n D-Mannose (R01332, EC 3.2.1.78). Catalysed by mannan endo-1,4-beta-mannosidase: SS1G_00746, SS1G_08208.
  Formate <=> CO2. Formate + NAD+ <=> H+ + CO2 + NADH (R00519, EC 1.17.1.9). Catalysed by formate dehydrogenase: SS1G_09038.
  Oxalate <=> Oxalyl-CoA. ATP + Oxalate + CoA <=> AMP + Diphosphate + Oxalyl-CoA (R01558, EC 6.2.1.8). Catalysed by oxalate---CoA ligase: SS1G_10571.
  Nitric oxide <=> Nitrous oxide. 2 Nitric oxide + NADH + H+ <=> Nitrous oxide + NAD+ + H2O (R02492, EC 1.7.1.14). Catalysed by fungal nitric oxide reductase: SS1G_00406.
  Nitric oxide <=> Nitrous oxide. 2 Nitric oxide + NADPH + H+ <=> Nitrous oxide + NADP+ + H2O (R09446, EC 1.7.1.14). Catalysed by fungal nitric oxide reductase: SS1G_00406.
  Nitric oxide <=> Nitrous oxide. Nitric oxide + Azide <=> Nitrous oxide + Nitrogen (R09808, EC 1.7.1.14). Catalysed by fungal nitric oxide reductase: SS1G_00406.
  Nitric oxide <=> Nitrous oxide. Nitric oxide + Ammonia <=> Nitrous oxide + H2O (R09809, EC 1.7.1.14). Catalysed by fungal nitric oxide reductase: SS1G_00406.
  4-Guanidinobutanamide <=> 4-Guanidinobutanoate. 4-Guanidinobutanamide + H2O <=> 4-Guanidinobutanoate + Ammonia (R03180, EC 3.5.1.4). Catalysed by amidase: SS1G_02297, SS1G_02392, SS1G_02637, SS1G_02786, SS1G_05273, SS1G_11068, SS1G_13264, SS1G_13669, SS1G_14033.
  D-Arginine <=> 5-Guanidino-2-oxopentanoate. D-Arginine + H2O + Oxygen <=> 5-Guanidino-2-oxopentanoate + Ammonia + Hydrogen peroxide (R02923, EC 1.4.3.3). Catalysed by D-amino-acid oxidase: SS1G_08525, SS1G_13657.
  Pyridoxal phosphate <=> Pyridoxamine phosphate. Pyridoxamine phosphate + H2O + Oxygen <=> Pyridoxal phosphate + Ammonia + Hydrogen peroxide (R00277, EC 1.4.3.5). Catalysed by pyridoxamine 5'-phosphate oxidase: SS1G_08633, SS1G_13739.
  Pyridoxamine phosphate <=> Pyridoxamine. ATP + Pyridoxamine <=> ADP + Pyridoxamine phosphate (R02493, EC 2.7.1.35). Catalysed by pyridoxine kinase: SS1G_12685.
  D-Gluconic acid <=> D-Glucono-1,5-lactone. D-Glucono-1,5-lactone + H2O <=> D-Gluconic acid (R01519, EC 3.1.1.17). Catalysed by gluconolactonase: SS1G_04903, SS1G_13841.
  D-Glucono-1,5-lactone <=> beta-D-Glucose. beta-D-Glucose + Oxygen <=> D-Glucono-1,5-lactone + Hydrogen peroxide (R01522, EC 1.1.3.4). Catalysed by glucose oxidase: SS1G_10949.
  D-Gluconic acid <=> 6-Phospho-D-gluconate. ATP + D-Gluconic acid <=> ADP + 6-Phospho-D-gluconate (R01737, EC 2.7.1.12). Catalysed by gluconokinase: SS1G_06687.
  2-Dehydro-3-deoxy-D-gluconate <=> (4S)-4,6-Dihydroxy-2,5-dioxohexanoate. 2-Dehydro-3-deoxy-D-gluconate + NAD+ <=> (4S)-4,6-Dihydroxy-2,5-dioxohexanoate + NADH + H+ (R01542, EC 1.1.1.127). Catalysed by 2-dehydro-3-deoxy-D-gluconate 5-dehydrogenase: SS1G_12679.
  O-Phospho-L-serine <=> L-Cysteine. O-Phospho-L-serine + Hydrogen sulfide <=> L-Cysteine + Orthophosphate (R07274, EC 2.5.1.47). Catalysed by cysteine synthase: SS1G_06189, SS1G_07694.
  Thiamine <=> 5-(2-Hydroxyethyl)-4-methylthiazole + 4-Amino-5-hydroxymethyl-2-methylpyrimidine. Thiamine + H2O <=> 4-Amino-5-hydroxymethyl-2-methylpyrimidine + 5-(2-Hydroxyethyl)-4-methylthiazole + H+ (R02133, EC 3.5.99.2). Catalysed by hydroxymethylpyrimidine/phosphomethylpyrimidine kinase / thiaminase: SS1G_00072.
  4-Amino-5-aminomethyl-2-methylpyrimidine <=> 4-Amino-5-hydroxymethyl-2-methylpyrimidine. 4-Amino-5-aminomethyl-2-methylpyrimidine + H2O <=> 4-Amino-5-hydroxymethyl-2-methylpyrimidine + Ammonia (R09993, EC 3.5.99.2). Catalysed by hydroxymethylpyrimidine/phosphomethylpyrimidine kinase / thiaminase: SS1G_00072.
  Androstenedione <=> 5alpha-Androstane-3,17-dione. 5alpha-Androstane-3,17-dione + NADP+ <=> Androstenedione + NADPH + H+ (R10242, EC 1.3.1.22). Catalysed by 3-oxo-5-alpha-steroid 4-dehydrogenase 3 / polyprenol reductase: SS1G_06974.
  Estrone <=> Estradiol-17beta. Estradiol-17beta + NAD+ <=> Estrone + NADH + H+ (R02352, EC 1.1.1.62). Catalysed by 17beta-estradiol 17-dehydrogenase / very-long-chain 3-oxoacyl-CoA reductase: SS1G_14012.
  Estriol <=> 16alpha-Hydroxyestrone. Estriol + NAD+ <=> 16alpha-Hydroxyestrone + NADH + H+ (R04681, EC 1.1.1.62). Catalysed by 17beta-estradiol 17-dehydrogenase / very-long-chain 3-oxoacyl-CoA reductase: SS1G_14012.
  Estriol <=> 16alpha-Hydroxyestrone. Estriol + NADP+ <=> 16alpha-Hydroxyestrone + NADPH + H+ (R04682, EC 1.1.1.62). Catalysed by 17beta-estradiol 17-dehydrogenase / very-long-chain 3-oxoacyl-CoA reductase: SS1G_14012.
  Estrone <=> Estradiol-17beta. Estradiol-17beta + NADP+ <=> Estrone + NADPH + H+ (R02353, EC 1.1.1.62). Catalysed by 17beta-estradiol 17-dehydrogenase / very-long-chain 3-oxoacyl-CoA reductase: SS1G_14012.
  dTMP <=> dTDP. dTDP + H2O <=> dTMP + Orthophosphate (R02092, EC 3.6.1.5). Catalysed by Golgi apyrase: SS1G_08469.
  dTDP <=> dTTP. dTTP + H2O <=> dTDP + Orthophosphate (R02095, EC 3.6.1.5). Catalysed by Golgi apyrase: SS1G_08469.
  dTTP <=> dTMP. dTTP + H2O <=> dTMP + Diphosphate (R11323, EC 3.6.1.-). Catalysed by nucleoside triphosphate pyrophosphatase: SS1G_05781.
  Thymidine <=> dTMP. dTMP + H2O <=> Thymidine + Orthophosphate (R01569, EC 3.1.3.89). Catalysed by 5'-deoxynucleotidase: SS1G_13952.
  8-Amino-7-oxononanoate <=> 7,8-Diaminononanoate. Spermidine + 8-Amino-7-oxononanoate <=> N-(3-Aminopropyl)-4-aminobutanal + 7,8-Diaminononanoate (R13517, EC 2.6.1.127). Catalysed by bifunctional dethiobiotin synthetase / spermidine---8-amino-7-oxononanoate transaminase: SS1G_08439.
  7,8-Diaminononanoate <=> 8-Amino-7-(carboxyamino)nonanoate. 7,8-Diaminononanoate + CO2 <=> 8-Amino-7-(carboxyamino)nonanoate (R12933, EC 6.3.3.3). Catalysed by bifunctional dethiobiotin synthetase / spermidine---8-amino-7-oxononanoate transaminase: SS1G_08439.
  Biotin <=> Biotinyl-5'-AMP. ATP + Biotin <=> Diphosphate + Biotinyl-5'-AMP (R01074, EC 6.3.4.10, 6.3.4.11, 6.3.4.15, 6.3.4.9). Catalysed by biotin---protein ligase: SS1G_04467.
  Biotinyl-5'-AMP <=> Holo-[carboxylase]. Biotinyl-5'-AMP + Apo-[carboxylase] <=> AMP + Holo-[carboxylase] (R05145, EC 6.3.4.10, 6.3.4.11, 6.3.4.15, 6.3.4.9). Catalysed by biotin---protein ligase: SS1G_04467.
  (S)-Ureidoglycolate <=> Urea. (S)-Ureidoglycolate <=> Glyoxylate + Urea (R00776, EC 4.3.2.3). Catalysed by ureidoglycolate lyase: SS1G_12493.
  Urea <=> HCO3-. Urea + 2 H2O <=> HCO3- + 2 Ammonia (R13420, EC 3.5.1.5). Catalysed by urease: SS1G_05795.
  HCO3- <=> CO2. HCO3- + H+ <=> CO2 + H2O (R10092, EC 4.2.1.1). Catalysed by carbonic anhydrase: SS1G_00146, SS1G_10952; carbonic anhydrase: SS1G_05996.
  ADP-glucose <=> D-Glucose 1-phosphate. ADP-glucose + H2O <=> AMP + D-Glucose 1-phosphate (R00951, EC 3.6.1.21). Catalysed by ADP-sugar diphosphatase: SS1G_03417.
  Starch <=> alpha-D-Glucose. Starch + H2O <=> D-Glucose + Starch (R01790, EC 3.2.1.3). Catalysed by glucoamylase: SS1G_08135, SS1G_10617, SS1G_13809.
  Starch <=> Dextrin. Starch <=> Dextrin + Maltose (R02112, EC 3.2.1.1). Catalysed by alpha-amylase: SS1G_00249, SS1G_01776, SS1G_03385, SS1G_10101, SS1G_10882, SS1G_13472.
  Maltodextrin <=> Maltose. Maltodextrin + H2O <=> Maltose (R11262, EC 3.2.1.1). Catalysed by alpha-amylase: SS1G_00249, SS1G_01776, SS1G_03385, SS1G_10101, SS1G_10882, SS1G_13472.
  Maltose <=> D-Glucose. Maltose + H2O <=> 2 D-Glucose (R00028, EC 3.2.1.20). Catalysed by alpha-glucosidase: SS1G_01005, SS1G_01083.
  4a-Hydroxytetrahydrobiopterin <=> Dihydrobiopterin. 4a-Hydroxytetrahydrobiopterin <=> Dihydrobiopterin + H2O (R04734, EC 4.2.1.96). Catalysed by 4a-hydroxytetrahydrobiopterin dehydratase: SS1G_13055.
  Tetrahydrobiopterin <=> 7,8-Dihydrobiopterin. Tetrahydrobiopterin + NADP+ <=> 7,8-Dihydrobiopterin + NADPH + H+ (R11765, EC 1.5.1.3). Catalysed by dihydrofolate reductase: SS1G_08803.
  Naringenin <=> Naringenin 7-O-beta-D-glucoside. Naringenin 7-O-beta-D-glucoside + H2O <=> Naringenin + beta-D-Glucose (R13081, EC 3.2.1.21). Catalysed by beta-glucosidase: SS1G_01021, SS1G_05030, SS1G_05368, SS1G_06304, SS1G_07146, SS1G_07162, SS1G_07847, SS1G_09366, SS1G_13255, SS1G_14070.
  Tyramine <=> 4-Hydroxyphenylacetaldehyde. Tyramine + H2O + Oxygen <=> 4-Hydroxyphenylacetaldehyde + Ammonia + Hydrogen peroxide (R02382, EC 1.4.3.21). Catalysed by primary-amine oxidase: SS1G_04591, SS1G_11146, SS1G_12311.
  Very-long-chain acyl-CoA <=> Very-long-chain trans-2,3-dehydroacyl-CoA. Very-long-chain acyl-CoA + NADP+ <=> Very-long-chain trans-2,3-dehydroacyl-CoA + NADPH + H+ (R10828, EC 1.3.1.93). Catalysed by very-long-chain enoyl-CoA reductase: SS1G_10706.
  1,3-Diaminopropane <=> 3-Aminopropanal. 1,3-Diaminopropane + Oxygen + H2O <=> 3-Aminopropanal + Ammonia + Hydrogen peroxide (R03139, EC 1.4.3.21). Catalysed by primary-amine oxidase: SS1G_04591, SS1G_11146, SS1G_12311.
  (S)-4-Hydroxymandelonitrile <=> Dhurrin. Dhurrin + H2O <=> (S)-4-Hydroxymandelonitrile + beta-D-Glucose (R10035, EC 3.2.1.21). Catalysed by beta-glucosidase: SS1G_12622; beta-glucosidase: SS1G_01021, SS1G_05030, SS1G_05368, SS1G_06304, SS1G_07146, SS1G_07162, SS1G_07847, SS1G_09366, SS1G_13255, SS1G_14070.
  Sphinganine <=> Sphinganine 1-phosphate. ATP + Sphinganine <=> ADP + Sphinganine 1-phosphate (R02976, EC 2.7.1.91). Catalysed by sphingosine kinase: SS1G_01552, SS1G_09867.
  Sphinganine 1-phosphate <=> Ethanolamine phosphate. Sphinganine 1-phosphate <=> Ethanolamine phosphate + Hexadecanal (R02464, EC 4.1.2.27). Catalysed by sphinganine-1-phosphate aldolase: SS1G_10382.
  Sphinganine <=> Dihydroceramide. Dihydroceramide + H2O <=> Fatty acid + Sphinganine (R06518, EC 3.5.1.23). Catalysed by dihydroceramidase: SS1G_05065, SS1G_11759, SS1G_14410; neutral ceramidase: SS1G_04204, SS1G_10538.
  Dihydroceramide <=> Phytoceramide. Dihydroceramide + 2 Ferrocytochrome b5 + Oxygen + 2 H+ <=> Phytoceramide + 2 Ferricytochrome b5 + H2O (R06526, EC 1.14.18.5). Catalysed by sphinganine C4-monooxygenase: SS1G_10567, SS1G_12521.
  Sphinganine <=> Sphinganine 1-phosphate. Sphinganine 1-phosphate + H2O <=> Sphinganine + Orthophosphate (R06520, EC 3.1.3.4, 3.1.3.-). Catalysed by dihydrosphingosine 1-phosphate phosphatase: SS1G_02181.
  Sphinganine <=> Phytosphingosine. Sphinganine + 2 Ferrocytochrome b5 + Oxygen + 2 H+ <=> Phytosphingosine + 2 Ferricytochrome b5 + H2O (R06525, EC 1.14.18.5). Catalysed by sphinganine C4-monooxygenase: SS1G_10567, SS1G_12521.
  Phytosphingosine <=> Phytoceramide. C26-CoA + Phytosphingosine <=> CoA + Phytoceramide (R06527, EC 2.3.1.297). Catalysed by very-long-chain ceramide synthase: SS1G_01180, SS1G_03198, SS1G_03317.
  Phytosphingosine <=> Phytoceramide. Phytoceramide + H2O <=> Fatty acid + Phytosphingosine (R06528, EC 3.5.1.23). Catalysed by neutral ceramidase: SS1G_04204, SS1G_10538.
  N-Acylsphingosine <=> Sphingomyelin. Sphingomyelin + H2O <=> N-Acylsphingosine + Choline phosphate (R02541, EC 3.1.4.12). Catalysed by sphingomyelin phosphodiesterase: SS1G_00423, SS1G_09965; sphingomyelin phosphodiesterase 2: SS1G_13266.
  S-(Hydroxymethyl)glutathione <=> S-Formylglutathione. S-(Hydroxymethyl)glutathione + NAD+ <=> S-Formylglutathione + NADH + H+ (R06983, EC 1.1.1.284). Catalysed by S-(hydroxymethyl)glutathione dehydrogenase / alcohol dehydrogenase: SS1G_10135.
  S-Formylglutathione <=> Formate. S-Formylglutathione + H2O <=> Formate + Glutathione (R00527, EC 3.1.2.12). Catalysed by S-formylglutathione hydrolase: SS1G_07306.
  Molybdoenzyme molybdenum cofactor <=> Thio-molybdenum cofactor. Molybdoenzyme molybdenum cofactor + L-Cysteine + Reduced acceptor + H+ <=> Thio-molybdenum cofactor + L-Alanine + H2O + Acceptor (R11583, EC 2.8.1.9). Catalysed by molybdenum cofactor sulfurtransferase: SS1G_02848, SS1G_04269.
  Dopamine <=> 3,4-Dihydroxyphenylacetaldehyde. Dopamine + H2O + Oxygen <=> 3,4-Dihydroxyphenylacetaldehyde + Ammonia + Hydrogen peroxide (R04300, EC 1.4.3.21). Catalysed by primary-amine oxidase: SS1G_04591, SS1G_11146, SS1G_12311.
  Dopamine <=> 3-Methoxytyramine. S-Adenosyl-L-methionine + Dopamine <=> S-Adenosyl-L-homocysteine + 3-Methoxytyramine (R04301, EC 2.1.1.6). Catalysed by catechol O-methyltransferase: SS1G_08337.
  Homovanillate <=> 3,4-Dihydroxyphenylacetate. S-Adenosyl-L-methionine + 3,4-Dihydroxyphenylacetate <=> S-Adenosyl-L-homocysteine + Homovanillate (R03304, EC 2.1.1.6). Catalysed by catechol O-methyltransferase: SS1G_08337.
  5-Oxoproline <=> L-Glutamate. ATP + 5-Oxoproline + 2 H2O <=> ADP + Orthophosphate + L-Glutamate (R00251, EC 3.5.2.9). Catalysed by 5-oxoprolinase (ATP-hydrolysing): SS1G_10595.
  Propanoate <=> Propanoyl-CoA. ATP + Propanoate + CoA <=> AMP + Diphosphate + Propanoyl-CoA (R00925, EC 6.2.1.1). Catalysed by acetyl-CoA synthetase: SS1G_05351.
  Propanoate <=> Propanoyl phosphate. ATP + Propanoate <=> ADP + Propanoyl phosphate (R01353, EC 2.7.2.1). Catalysed by acetate kinase: SS1G_06789.
  D-Tagatose 6-phosphate <=> D-Tagatose 1,6-bisphosphate. D-Tagatose 6-phosphate + ATP <=> D-Tagatose 1,6-bisphosphate + ADP (R03236, EC 2.7.1.11). Catalysed by 6-phosphofructokinase 1: SS1G_11603.
  D-Tagatose 6-phosphate <=> D-Tagatose 1,6-bisphosphate. CTP + D-Tagatose 6-phosphate <=> CDP + D-Tagatose 1,6-bisphosphate (R03237, EC 2.7.1.11). Catalysed by 6-phosphofructokinase 1: SS1G_11603.
  D-Tagatose 6-phosphate <=> D-Tagatose 1,6-bisphosphate. UTP + D-Tagatose 6-phosphate <=> UDP + D-Tagatose 1,6-bisphosphate (R03238, EC 2.7.1.11). Catalysed by 6-phosphofructokinase 1: SS1G_11603.
  D-Tagatose 6-phosphate <=> D-Tagatose 1,6-bisphosphate. ITP + D-Tagatose 6-phosphate <=> IDP + D-Tagatose 1,6-bisphosphate (R03239, EC 2.7.1.11). Catalysed by 6-phosphofructokinase 1: SS1G_11603.
  myo-Inositol 4-phosphate <=> myo-Inositol. myo-Inositol 4-phosphate + H2O <=> myo-Inositol + Orthophosphate (R01186, EC 3.1.3.25). Catalysed by myo-inositol-1(or 4)-monophosphatase: SS1G_09189, SS1G_09372.

Name of this pathway: Metabolic pathways - Sclerotinia sclerotiorum
KEGG pathway ssl01100
